One subsystem of AGORA2 Escherichia coli O121 H19 str MT 2, a genome-scale metabolic model of Escherichia coli O121 H19 str MT 2, version 2.01: 16 reactions and 17 genes.

1. 3-Hydroxyphenylacetate,NADH:oxygen oxidoreductase (3-hydroxylating), EC 1.14.13.3
   3-Hydroxyphenylacetate + proton + Nicotinamide adenine dinucleotide - reduced + O2 → (3,4-dihydroxyphenyl)acetate + Water + Nicotinamide adenine dinucleotide  (cytosol)
   Genes: KES_RS0121715
   MetaNetX MNXR15304

2. 3,4-dihydroxyphenylacetate 2,3-dioxygenase, EC 1.13.11.15
   (3,4-dihydroxyphenyl)acetate + O2 → 5-Carboxymethyl-2-hydroxymuconate semialdehyde + proton  (cytosol)
   Genes: KES_RS0121745
   MetaNetX MNXR56777

3. 4 carboxy 2 hydroxymuconate 6 semialdehyde dehydrogenase, EC 1.1.1.312
   5-Carboxymethyl-2-hydroxymuconate semialdehyde + Water + Nicotinamide adenine dinucleotide → 5-Carboxymethyl-2-hydroxymuconate + 2 proton + Nicotinamide adenine dinucleotide - reduced  (cytosol)
   Genes: KES_RS0121750
   MetaNetX MNXR56603

4. 5 carboxymethyl 2 hydroxymuconate delta isomerase, EC 5.3.3.10
   5-Carboxymethyl-2-hydroxymuconate ⇌ 5-Carboxy-2-oxohept-3-enedioate  (cytosol)
   Genes: KES_RS0121740
   MetaNetX MNXR81415

5. 5 carboxy 2 oxohept 3 enedioate decarboxylation, EC 4.1.1.68
   5-Carboxy-2-oxohept-3-enedioate + proton → 2-Hydroxyhepta-2-4-dienedioate + Carbon dioxide  (cytosol)
   Genes: KES_RS0121755
   MetaNetX MNXR85217

6. 2-hydroxyhepta-2,4-diene-1,7-dioate isomerase, EC 4.1.1.68
   2-Hydroxyhepta-2-4-dienedioate ⇌ 2-Oxohept-3-ene-1,7-dioate  (cytosol)
   Genes: KES_RS0121755
   MetaNetX MNXR85184

7. 2-oxo-hept-3-ene-1,7-dioate hydratase, EC 4.2.1.-
   2-Oxohept-3-ene-1,7-dioate + Water → 2,4-Dihydroxyhept-2-enedioate  (cytosol)
   Genes: KES_RS0121735
   MetaNetX MNXR83522

8. 2,4-dihydroxyhept-2-ene-1,7-dioic acid aldolase, EC 4.1.2.52
   2,4-Dihydroxyhept-2-enedioate → Pyruvate + Succinic semialdehyde  (cytosol)
   Genes: KES_RS0121730
   MetaNetX MNXR59271

9. 4-hydroxyphenylacetate,nadh[c]:oxygen oxidoreductase (3-hydroxylating), EC 1.14.13.3
   4-hydroxyphenylacetate + proton + Nicotinamide adenine dinucleotide - reduced + O2 → (3,4-dihydroxyphenyl)acetate + Water + Nicotinamide adenine dinucleotide  (cytosol)
   Genes: KES_RS0121715
   MetaNetX MNXR72011

10. Arogenate dehydrogenase (NAD+), EC 1.3.1.43
   L-Arogenate + Nicotinamide adenine dinucleotide ⇌ Carbon dioxide + Nicotinamide adenine dinucleotide - reduced + L-tyrosine  (cytosol)
   Genes: 1078031.3.4603_10_23.peg
   MetaNetX MNXR7251

11. 2-iminoacetate synthase
   S-Adenosyl-L-methionine + Nicotinamide adenine dinucleotide phosphate - reduced + L-tyrosine ⇌ 5-Deoxyadenosine + proton + Iminoglycine + L-methionine + Nicotinamide adenine dinucleotide phosphate + p-Cresol  (cytosol)
   Genes: 1078031.3.2697.peg

12. Tyrosine Transaminase, EC 2.6.1.1, 2.6.1.5, 2.6.1.57, 2.6.1.9
   2-Oxoglutarate + L-tyrosine ⇌ 3-(4-hydroxyphenyl)pyruvate + L-glutamate  (cytosol)
   Genes: 1078031.3.1993_21.peg or 1078031.3.2041_16.peg or 1078031.3.3574_20.peg or 1078031.3.4035_21.peg or 1078031.3.4167_21.peg
   KEGG R00734; MetaNetX MNXR105000

13. 4-Hydroxyphenylpyruvate:Oxygen Oxidoreductase, EC 1.13.11.27
   3-(4-hydroxyphenyl)pyruvate + O2 → Carbon dioxide + homogentisate  (cytosol)
   Genes: KES_RS0122385
   Rhea 16192; KEGG R02521; MetaNetX MNXR94843

14. prephenate dehydrogenase, EC 1.3.1.12
   Nicotinamide adenine dinucleotide + Prephenate → 3-(4-hydroxyphenyl)pyruvate + Carbon dioxide + Nicotinamide adenine dinucleotide - reduced  (cytosol)
   Genes: 1078031.3.4603_10_23.peg
   MetaNetX MNXR4402

15. PrephenateNADP+ oxidoreductase(decarboxylating), EC 1.3.1.13
   Nicotinamide adenine dinucleotide phosphate + Prephenate → 3-(4-hydroxyphenyl)pyruvate + Carbon dioxide + Nicotinamide adenine dinucleotide phosphate - reduced  (cytosol)
   Genes: KES_RS0124020
   MetaNetX MNXR4403

16. Tyramine:Oxygen Oxidoreductase (Deaminating) (Flavin-Containing) (Cytosol), EC 1.4.3.21, 1.4.3.4, 1.4.9.2, 1.4.99.4
   Water + O2 + Tyramine → (4-hydroxyphenyl)acetaldehyde + Hydrogen peroxide + Ammonium  (cytosol)
   Genes: KES_RS0108185
   KEGG R02382; MetaNetX MNXR104996

Genes: 1078031.3.2697.peg, KES_RS0122385, KES_RS0121715, KES_RS0121750, KES_RS0121755, KES_RS0121740, KES_RS0121730, KES_RS0121745, 1078031.3.4603_10_23.peg, KES_RS0121735, KES_RS0124020, KES_RS0108185, 1078031.3.1993_21.peg, 1078031.3.2041_16.peg, 1078031.3.3574_20.peg, 1078031.3.4035_21.peg, 1078031.3.4167_21.peg

Subsystem: Tyrosine metabolism